SRR9220699.asm1 (Gibbons-Lab/2021_microbiome_course_data): Energy Production and Conversion
Organism: an organism or community that the file does not name
5 reactions and 6 genes.
The model file names no subsystems; reactions are grouped by the subsystem or pathway that their identifiers have in BiGG, VMH, KEGG or MetaCyc, so a group may be only a fragment of its pathway.

- H2O + Salicin 6-phosphate ⇌ 2-(Hydroxymethyl)phenol + Beta D glucose 6 phosphate in the cytosol. Salicin 6-phosphate glucohydrolase, encoded by k141_119_58.
- H+ + Pyruvate + Thiamine diphosphate → CO2 + Hydroxy ethyl Thiamin diphosphate in the cytosol. Acetolactate synthase (EC 2.2.1.6), encoded by k141_49_37 and k141_49_38. MetaNetX MNXR95272.
- Glyceraldehyde 3-phosphate + NAD+ + Phosphate → 3-Phospho-D-glyceroyl phosphate + NADH + H+ in the cytosol. Glyceraldehyde-3-phosphate dehydrogenase, encoded by k141_65_110.
- ATP + Sedoheptulose 7-phosphate → ADP + Sedoheptulose 1,7-bisphosphate + H+ in the cytosol. Phosphofructokinase (s7p), encoded by k141_61_11.
- H2O + Menaquinone 7 + Pyruvate → Acetate + CO2 + Menaquinol 7 in the cytosol. Pyruvate:menaquinone oxidoreductase, encoded by k141_119_65.